Geraniol degradation in Escherichia coli 4 0522
Subsystem of AGORA2 Escherichia coli 4 0522, a genome-scale metabolic model of Escherichia coli 4 0522, version 2.01. It holds 4 reactions and 9 genes.

- Geranyl diphosphate + Water ⇌ (3R)-Linalool + Diphosphate in the cytosol. geranyl-diphosphate diphosphate-lyase [(3R)-linalool-forming], encoded by EC40522_RS16700 or WP_000424181.1.
- Water + Nicotinamide adenine dinucleotide + trans-Citral ⇌ Geranic acid + 2 proton + Nicotinamide adenine dinucleotide - reduced in the cytosol. geranial:NAD+ oxidoreductase, encoded by WP_000799956.1 or EC40522_RS11360 or WP_001289165.1.
- 3-Hydroxy-5-methylhex-4-enoyl-CoA + Nicotinamide adenine dinucleotide ⇌ 5-Methyl-3-oxo-4-hexenoyl-CoA + proton + Nicotinamide adenine dinucleotide - reduced in the cytosol. 3-hydroxy-5-methylhex-4-enoyl-CoA:NAD+ oxidoreductase, encoded by EC40522_RS18425 or EC40522_RS01800.
- 3-Hydroxy-3-(4-methylpent-3-en-1-yl)glutaryl-CoA ⇌ 7-Methyl-3-oxo-6-octenoyl-CoA + Acetate in the cytosol. 3-hydroxy-3-(4-methylpent-3-en-1-yl)glutaryl-CoA acetate-lyase, encoded by EC40522_RS09650 or WP_000224716.1.

Genes: EC40522_RS16700, WP_000424181.1, WP_000799956.1, EC40522_RS11360, WP_001289165.1, EC40522_RS18425, EC40522_RS01800, EC40522_RS09650, WP_000224716.1